One subsystem of Dickeya_0 (cgj-tang/MAMBO_MCMC_run), a genome-scale metabolic model of Dickeya parazeae Ech586: 9 reactions and 8 genes.
The model file names no subsystems; reactions are grouped by the subsystem or pathway that their identifiers have in BiGG, VMH, KEGG or MetaCyc, so a group may be only a fragment of its pathway.

1. maltose glucohydrolase, EC 3.2.1.20
   H2O + Maltose => 2 D-Glucose  (cytosol_0)
   Genes: fig|590409.4.peg.1611

2. Amylomaltase (maltotetraose), EC 2.4.1.25, 2.4.1.8, 3.2.1.20
   Maltose + Maltotetraose <=> D-Glucose + Maltopentaose  (cytosol_0)
   Genes: fig|590409.4.peg.3866

3. Amylomaltase (maltopentaose), EC 2.4.1.25, 2.4.1.8, 3.2.1.20
   Maltose + Maltopentaose <=> D-Glucose + Maltohexaose  (cytosol_0)
   Genes: fig|590409.4.peg.3866

4. Amylomaltase (maltotriose), EC 2.4.1.25, 2.4.1.8, 3.2.1.20
   Maltose + Amylotriose <=> D-Glucose + Maltotetraose  (cytosol_0)
   Genes: fig|590409.4.peg.3866

5. ATP alpha D glucose 1 phosphate adenylyltransferase, EC 2.7.7.27
   ATP + Glucose-1-phosphate <=> PPi + ADPglucose  (cytosol_0)
   Genes: unknown gene and (fig|590409.4.peg.3878)

6. cellobiose glucohydrolase, EC 3.2.1.21
   H2O + CELB => 2 beta-D-Glucose  (cytosol_0)
   Genes: ((fig|590409.4.peg.3434) or (fig|590409.4.peg.4245)) or (fig|590409.4.peg.2457)

7. 3 phospho D glyceroyl phosphate alpha D glucose 1 phosphate 6 phosphotransferase, EC 2.7.1.106
   H+ + Glucose-1-phosphate + 1,3-Bisphospho-D-glycerate <=> 3-Phosphoglycerate + alpha-D-glucose-1,6-biphosphate  (cytosol_0)
   Genes: fig|590409.4.peg.4018

8. cellobiose glucohydrolase, EC 3.2.1.21, 3.2.1.74
   H2O + CELB => 2 D-Glucose  (cytosol_0)
   Genes: (fig|590409.4.peg.3434) or (fig|590409.4.peg.4245)

9. GTP:alpha-D-glucose-1-phosphate guanylyltransferase, EC 2.7.7.34
   GTP + Glucose-1-phosphate <=> PPi + GDP-glucose  (cytosol_0)
   Genes: fig|590409.4.peg.2261

Subsystem: Starch and sucrose metabolism